One subsystem of Fusobacterium nucleatum subsp nucleatum ATCC 25586 (Bhagyasri20/ScRNA_seq), a genome-scale metabolic model of Fusobacterium nucleatum: 4 reactions and 3 genes.
The model file names no subsystems; reactions are grouped by the subsystem or pathway that their identifiers have in BiGG, VMH, KEGG or MetaCyc, so a group may be only a fragment of its pathway.

1. 3-deoxy-D-manno-octulosonic acid transferase
   CMP-3-deoxy-D-manno-octulosonate + KDO-lipid IV(A) <-> CMP + Proton + KDO(2)-lipid IV(A)  (cytosol)

2. 3-deoxy-D-manno-octulosonic-acid 8-phosphate synthease, reversible
   D-Arabinose 5-phosphate + Water + Phosphoenolpyruvate <-> 3-Deoxy-D-manno-octulosonate 8-phosphate + Hydrogenphosphate  (cytosol)
   Genes: 68766.4.peg.1333

3. Sedoheptulose 7-phosphate isomerase (reversible)
   Sedoheptulose 7-phosphate <-> D-Glycero-D-manno-heptose 7-phosphate  (cytosol)
   Genes: 68766.4.peg.691

4. DTDP-4-dehydrorhamnose reductase, reversible
   DTDP-4-dehydro-6-deoxy-L-mannose(2-) + Proton + Nicotinamide adenine dinucleotide phosphate - reduced <-> DTDP-L-rhamnose + Nicotinamide adenine dinucleotide phosphate  (cytosol)
   Genes: 68766.4.peg.1963

Subsystem: Lipopolysaccharide biosynthesis